poly(ribitol phosphate) wall teichoic acid biosynthesis I (B. subtilis) in Pyramidobacter piscolens W5455
Subsystem of Generated by homology with MetaCyc database (JunGeng/Microbiota-D3), a genome-scale metabolic model of Pyramidobacter piscolens W5455. It holds 4 reactions and 5 genes.

1. polyisoprenyl-teichoic acid--peptidoglycan teichoic acid transferase (RXN-18030)
   ditrans,octacis-undecaprenyldiphospho-[(N-acetyl-beta-D-glucosaminyl)-(1,4)-]-N-acetyl-alpha-D-muramoyl-L-alanyl-gamma-D-glutamyl-meso-2,6-diaminopimeloyl-D-alanyl-D-alanine + 4-O-[4-O-(D-alanyl)-2-O-(beta-D-glucosyl)-ribityl]n-(ribityl)-(2R)-glycerophospho]-N-acetyl-beta-D-mannosaminyl-(1->4)-N-acetyl-alpha-D-glucosaminyl-diphospho-ditrans,octacis-undecaprenol + H2O -> di-trans,octa-cis-undecaprenyl phosphate + 2 H+ + Rbo-P-Teichoic-Bacillus-peptidoglycan + di-trans,octa-cis-undecaprenyl diphosphate  (system)
   Genes: MWL86_RS08660 [WP_009163821.1]

2. undecaprenyl-phosphate N-acetylglucosaminyl 1-phosphate transferase;UDP-N-acetylglucosaminemdashundecaprenyl-phosphate N-acetylglucosaminephosphotransferase (GLCNACPTRANS-RXN), EC 2.7.8.33
   di-trans,octa-cis-undecaprenyl phosphate + UDP-N-acetyl-alpha-D-glucosamine -> N-acetyl-alpha-D-glucosaminyldiphospho-ditrans,octacis-undecaprenol + UMP  (system)
   Genes: WP_009164846.1

3. teichoic acid transporter (RXN-18029)
   ATP + H2O -> ADP + H+ + phosphate  (system)
   Genes: WP_009165925.1 or WP_040550464.1

4. UDP-N-acetylglucosamine 2-epimerase;UDP-N-acetyl glucosamine 2-epimerase (UDPGLCNACEPIM-RXN), EC 5.1.3.14
   UDP-N-acetyl-alpha-D-glucosamine <-> UDP-N-acetyl-alpha-D-mannosamine  (system)
   Genes: wecB [WP_009164043.1]

Genes: WP_009164846.1, MWL86_RS08660, WP_009165925.1, WP_040550464.1, wecB